Cardiolipin Biosynthesis CL(a-13:0/a-13:0/a-15:0/a-17:0)[rac] (SMP0356197)

Organism: Homo sapiens
Category: Metabolite Pathway / Metabolic

Summary
Cardiolipin (CL) is an important component of the inner mitochondrial membrane where it constitutes about 20% of the total lipid composition. It is essential for the optimal function of numerous enzymes that are involved in mitochondrial energy metabolism (Wikipedia). Cardiolipin biosynthesis occurs mainly in the mitochondria, but there also exists an alternative synthesis route for CDP-diacylglycerol that takes place in the endoplasmic reticulum. This second route may supplement this pathway. All membrane-localized enzymes are coloured dark green in the image. First, dihydroxyacetone phosphate (or glycerone phosphate) from glycolysis is used by the cytosolic enzyme glycerol-3-phosphate dehydrogenase [NAD(+)] to synthesize sn-glycerol 3-phosphate. Second, the mitochondrial outer membrane enzyme glycerol-3-phosphate acyltransferase esterifies an acyl-group to the sn-1 position of sn-glycerol 3-phosphate to form 1-acyl-sn-glycerol 3-phosphate (lysophosphatidic acid or LPA). Third, the enzyme 1-acyl-sn-glycerol-3-phosphate acyltransferase converts LPA into phosphatidic acid (PA or 1,2-diacyl-sn-glycerol 3-phosphate) by esterifying an acyl-group to the sn-2 position of the glycerol backbone. PA is then transferred to the inner mitochondrial membrane to continue cardiolipin synthesis. Fourth, magnesium-dependent phosphatidate cytidylyltransferase catalyzes the conversion of PA into CDP-diacylglycerol. Fifth, CDP-diacylglycerol--glycerol-3-phosphate 3-phosphatidyltransferase synthesizes phosphatidylglycerophosphate (PGP). Sixth, phosphatidylglycerophosphatase and protein-tyrosine phosphatase dephosphorylates PGP to form phosphatidylglycerol (PG). Last, cardiolipin synthase catalyzes the synthesis of cardiolipin by transferring a phosphatidyl group from a second CDP-diacylglycerol to PG. It requires a divalent metal cation cofactor.

Proteins
Glycerol-3-phosphate dehydrogenase [NAD(+)], cytoplasmic (GPD1, P21695); 1-Acyl-sn-glycerol-3-phosphate acyltransferase epsilon (AGPAT5, Q9NUQ2); Phosphatidate cytidylyltransferase 2 (CDS2, O95674); CDP-diacylglycerol--glycerol-3-phosphate 3-phosphatidyltransferase, mitochondrial (PGS1, Q32NB8); Phosphatidylglycerophosphatase and protein-tyrosine phosphatase 1 (PTPMT1, Q8WUK0); Cardiolipin synthase (CRLS1, Q9UJA2); Glycerol-3-phosphate acyltransferase

Genes in the diagram
GPAM

Metabolites
Anteisotridecanoyl-CoA; CDP-DG(a-13:0/a-13:0); CDP-DG(a-15:0/a-17:0); Coenzyme A; Cytidine monophosphate; Cytidine triphosphate; Dihydroxyacetone phosphate; Glycerol 3-phosphate; Hydrogen Ion; LysoPA(a-13:0/0:0); NAD; NADH; PA(a-13:0/a-13:0); PG(16:0/16:0); PGP(a-13:0/a-13:0); Phosphate; Pyrophosphate; Water

Reactions among these elements
1. Dihydroxyacetone phosphate + NADH => Glycerol 3-phosphate + NAD; catalyst: Glycerol-3-phosphate dehydrogenase [NAD(+)], cytoplasmic (GPD1)
2. Anteisotridecanoyl-CoA + Glycerol 3-phosphate => Coenzyme A + LysoPA(a-13:0/0:0); catalyst: Glycerol-3-phosphate acyltransferase (GPAM)
3. LysoPA(a-13:0/0:0) + Anteisotridecanoyl-CoA => PA(a-13:0/a-13:0) + Coenzyme A; catalyst: 1-Acyl-sn-glycerol-3-phosphate acyltransferase epsilon (AGPAT5)
4. Cytidine triphosphate + PA(a-13:0/a-13:0) => Pyrophosphate + CDP-DG(a-13:0/a-13:0); catalyst: Phosphatidate cytidylyltransferase 2 (CDS2)
5. CDP-DG(a-13:0/a-13:0) + Glycerol 3-phosphate => PGP(a-13:0/a-13:0) + Cytidine monophosphate; catalyst: CDP-diacylglycerol--glycerol-3-phosphate 3-phosphatidyltransferase, mitochondrial (PGS1)

References
PMID 16678169, PMID 21173190, PMID 22409430, PMID 18238778, PMID 24549054, PMID 7772607, PMID 14702039, PMID 17974005